EMBL GEMs Erysipelatoclostridium ramosum DSM 1402, a genome-scale metabolic model of Erysipelatoclostridium ramosum DSM 1402: subsystems with one or two reactions
The model file names no subsystems; reactions are grouped by the subsystem or pathway that their identifiers have in BiGG, VMH, KEGG or MetaCyc, so a group may be only a fragment of its pathway.

- DAMP + DATP <=> 2 DADP in the cytosol. Adenylate kinase (d form), encoded by I6I62_RS15530 [WP_003536847_1].
Subsystem: Nucleotides

- 5-amino-1-(5-phospho-D-ribosyl)imidazole + 2 H+ => 4-Amino-5-hydroxymethyl-2-methylpyrimidine + Glycolaldehyde + Phosphate in the cytosol. 4 amino 5 hydroxymethyl 2 methylpyrimidine synthetase, encoded by WP_003534385.1.
Subsystem: Thiamine metabolism

- 5-amino-1-(5-phospho-D-ribosyl)imidazole + CO2 <=> 5-amino-1-(5-phospho-D-ribosyl)imidazole-4-carboxylate + H+ in the cytosol. Phosphoribosylaminoimidazole carboxylase (EC 4.1.1.21), encoded by purE [WP_003537598_1].
Subsystem: IMP Biosynthesis

- D-Glyceraldehyde + H+ + Nicotinamide adenine dinucleotide phosphate - reduced => Glycerol + Nicotinamide adenine dinucleotide phosphate in the cytosol. Alcohol dehydrogenase  glycerol  NADP (EC 1.1.1.72), encoded by WP_003537531.1 or WP_008792199.1.
Subsystem: Glycerolipid metabolism

- Chorismate + Ammonium => Anthranilate + H+ + H2O + Pyruvate in the cytosol. Anthranilate synthase 2 (EC 4.1.3.27), encoded by I6I62_RS02590 [WP_003536515_1] and WP_008791408.1.
Subsystem: Phenylalanine, tyrosine and tryptophan biosynthesis

- ATP + Coenzyme A + 4 H+ + Benzoate => AMP + Diphosphate + Benzoyl-CoA in the cytosol. Benzoate CoA ligase (EC 6.2.1.25), no gene assigned.
- Coenzyme A + 4 H+ + O-Succinylbenzoyl-CoA <=> Succinyl-CoA + Benzoyl-CoA in the cytosol. Benzoylsuccinyl-CoA thiolase, no gene assigned.
Subsystem: Aromatic Compound degradation

- Nicotinamide adenine dinucleotide + R R 2 3 Butanediol <=> H+ + Nicotinamide adenine dinucleotide - reduced + R Acetoin in the cytosol. R R  butanediol dehydrogenase (EC 1.1.1.4), encoded by I6I62_RS10520 [WP_009008719_1].
- CO2 + H2O <=> H+ + Bicarbonate in the cytosol. HCO3 equilibration reaction (EC 4.2.1.1), encoded by I6I62_RS15760 [WP_003536925_1] (can also be spontaneous).
Subsystem: Butanoate metabolism

- Dethiobiotin + 2 Sulfur => Biotin + H+ + Hydrogen sulfide in the cytosol. Biotin synthase (EC 2.8.1.6), encoded by WP_003539396.1.
Subsystem: Coenzymes and prosthetic groups

- 2-Oxoglutarate + D-Lysine <=> D-Glutamate + 6-Amino-2-oxohexanoate in the cytosol. D Lysine2 oxoglutarate aminotransferase, no gene assigned.
- Pyruvate + D-Lysine <=> D-Alanine + 6-Amino-2-oxohexanoate in the cytosol. D Lysinepyruvate aminotransferase, no gene assigned.
Subsystem: Lysine metabolism

- ATP + 9 Coenzyme A + 7 Flavin adenine dinucleotide oxidized + 8 H2O + 8 Nicotinamide adenine dinucleotide + Octadecenoate (n-C18:1) => 9 Acetyl-CoA + AMP + 7 Flavin adenine dinucleotide reduced + 8 H+ + 8 Nicotinamide adenine dinucleotide - reduced + Diphosphate in the cytosol. FAO10, no gene assigned.
- 3 H+ + Malonyl-CoA + 2 Nicotinamide adenine dinucleotide phosphate - reduced + Octadecanoate (n-C18:0) => CO2 + Coenzyme A + H2O + 2 Nicotinamide adenine dinucleotide phosphate + Arachidic acid in the cytosol. FAS200, no gene assigned.
Subsystem: Fatty Acid Metabolism

- 3 H+ + Malonyl-[acyl-carrier protein] + 2 Nicotinamide adenine dinucleotide phosphate - reduced + Octadecanoyl-ACP (n-C18:0ACP) => Acyl carrier protein + CO2 + H2O + 2 Nicotinamide adenine dinucleotide phosphate + Eicosanoyl-ACP (n-C20:0) in the cytosol. Fatty acid biosynthesis (n-C20:0), no gene assigned.
Subsystem: Fatty acid synthesis

- D-Fructose 1-phosphate <=> Dihydroxyacetone phosphate + D-Glyceraldehyde in the cytosol. D Fructose 1 phosphate D glyceraldehyde 3 phosphate lyase (EC 4.1.2.13), encoded by fba [WP_003534921_1].
- Nicotinamide adenine dinucleotide + D-Sorbitol => D-Fructose + H+ + Nicotinamide adenine dinucleotide - reduced in the cytosol. D sorbitol dehydrogenase  D fructose producing (EC 1.1.1.15), encoded by I6I62_RS10520 [WP_009008719_1].
Subsystem: Fructose and mannose metabolism

- Methanesulfonate + O2 + Flavin mononucleotide reduced => Formaldehyde + FMN + H+ + H2O + Sulfite in the cytosol. FmnRD dependent monooxygenase  methanesulfonate, no gene assigned.
Subsystem: Phosphate and sulfur

- FMN + H+ + Nicotinamide adenine dinucleotide phosphate - reduced => Nicotinamide adenine dinucleotide phosphate + Flavin mononucleotide reduced in the cytosol. FMN reductase  NADPH dependent, encoded by I6I62_RS02045 [WP_003536342_1].
Subsystem: Membrane bioenergetics

- 3 H2O + Beta-1,3/1,4-glucan (Barley, n=4, Glc beta1->3,4 Glc) => 4 D-Glucose in the cytosol. Glucan hydrolysis by beta-1,4- and beta-1,3 glucosidase, encoded by WP_003534962.1 or WP_003537151.1.
- 5 H2O + Beta-1,3/1,4-glucan (Barley, n=6, Glc beta1->3,4 Glc) => 6 D-Glucose in the cytosol. Glucan hydrolysis by beta-1,4- and beta-1,3 glucosidase, encoded by WP_003534962.1 or WP_003537151.1.
Subsystem: Glucan Metabolism

- ATP + (R)-Glycerate => 3-Phospho-D-glycerate + ADP + H+ in the cytosol. Glycerate kinase (EC 2.7.1.31), encoded by WP_003537882.1.
Subsystem: Glyoxylate Metabolism

- Glycolate + O2 => Glyoxylate + Hydrogen peroxide in the cytosol. Glycolate oxidase (EC 1.1.3.15), no gene assigned.
Subsystem: Glyoxylate and dicarboxylate metabolism

- (R)-S-Lactoylglutathione <=> Reduced glutathione + Methylglyoxal in the cytosol. Glyoxalase I; Ni-dependent (EC 4.4.1.5), encoded by WP_003536577.1.
Subsystem: Calvin cycle/Pentose phosphate pathway

- 2 Reduced glutathione + Hydrogen peroxide => Oxidized glutathione + 2 H2O in the cytosol. Glutathione peridoxase (EC 1.11.1.9), encoded by I6I62_RS16580 [WP_003537204_1].
Subsystem: Glutathione metabolism

- 2 H+ + Nicotinamide adenine dinucleotide - reduced + Hydroxylamine => H2O + Nicotinamide adenine dinucleotide + Ammonium in the cytosol. Hydroxylamine reductase (EC 1.7.99.1), encoded by WP_003539332.1.
- Nitrate + Reduced thioredoxin => H2O + Nitrite + Oxidized thioredoxin in the cytosol. NTRARz, encoded by ahpC [WP_003534474_1].
Subsystem: Nitrite metabolism

- 4-Hydroxyphenylacetate [extracellular space] <=> 4-Hydroxyphenylacetate [periplasm]. 4-hydroxyphenylacetate transport via diffusion (extracellular to periplasm), encoded by WP_003535036.1.
Subsystem: Transport, Outer Membrane

- L-Homoserine + Nicotinamide adenine dinucleotide <=> L-Aspartate 4-semialdehyde + H+ + Nicotinamide adenine dinucleotide - reduced in the cytosol. HSDx (EC 1.1.1.3), encoded by I6I62_RS16445 [WP_003537138_1].
- L-Threonine => Acetaldehyde + Glycine in the cytosol. Threonine aldolase (EC 4.1.2.5), encoded by WP_003536876.1.
Subsystem: Glycine, serine, alanine, and threonine metabolism

- Isocitrate + Nicotinamide adenine dinucleotide <=> 2-Oxoglutarate + CO2 + Nicotinamide adenine dinucleotide - reduced in the cytosol. Isocitrate dehydrogenase (NAD) (EC 1.1.1.41), encoded by I6I62_RS11540 [WP_003539212_1].
Subsystem: Citrate cycle (TCA cycle)

- Myo-Inositol + Nicotinamide adenine dinucleotide => H+ + Nicotinamide adenine dinucleotide - reduced + 2-Inosose in the cytosol. Inositol 2-dehydrogenase (EC 1.1.1.18), encoded by I6I62_RS11070 [WP_003538927_1].
- ATP + Phosphate + Pyruvate => AMP + H+ + Phosphoenolpyruvate + Diphosphate in the cytosol. Pyruvate,phosphate dikinase. (EC 2.7.9.1), encoded by ppdK [WP_003538022_1].
Subsystem: Central Metabolism

- H2O + Laminaribiose => 2 D-Glucose in the cytosol. Laminaribiase, encoded by WP_003534962.1.
- 14 H2O + Laminarin (n=30 repeat units, beta -1,3 glc) => 15 Laminaribiose in the extracellular space. Laminarinase (extracellular), encoded by WP_003537151.1.
Subsystem: Laminarine Metabolism

- Nicotinamide adenine dinucleotide + D-Mannitol => D-Fructose + H+ + Nicotinamide adenine dinucleotide - reduced in the cytosol. Mannitol dehydrogenase (fructose) (EC 1.1.1.67), encoded by I6I62_RS10520 [WP_009008719_1].
- Nicotinamide adenine dinucleotide + D-Mannitol <=> H+ + D-Mannose + Nicotinamide adenine dinucleotide - reduced in the cytosol. Mannitol dehydrogenase (EC 1.1.1.255), encoded by I6I62_RS10520 [WP_009008719_1].
Subsystem: Mannitol Metabolism

- 3 H2O + 3 Nicotinamide adenine dinucleotide phosphate + Methanethiol <=> 4 H+ + Methanesulfonate + 3 Nicotinamide adenine dinucleotide phosphate - reduced in the cytosol. Metanesulfonate reductase  NADPH2 (EC 1.8.2.2), no gene assigned.
- 2 Reduced glutathione + Thiosulfate <=> Oxidized glutathione + Hydrogen sulfide + Sulfite in the cytosol. Thiosulfate Reductase (EC 2.8.1.3), no gene assigned.
Subsystem: Sulfur metabolism

- ATP + Deamino-NAD+ + L-Glutamine + H2O => AMP + L-Glutamate + H+ + Nicotinamide adenine dinucleotide + Diphosphate in the cytosol. Nicotinate-mononucleotide adenylyltransferase (EC 6.3.5.1), encoded by WP_003538101.1 or WP_040434192.1.
- Phosphate + N Ribosylnicotinamide C11H15N2O5 <=> H+ + Nicotinamide + Alpha-D-Ribose 1-phosphate in the cytosol. Purine nucleoside phosphorylase (EC 2.4.2.1), encoded by I6I62_RS11440 [WP_003539066_1].
Subsystem: NAD Metabolism

- H+ + Nicotinate + 5-Phospho-alpha-D-ribose 1-diphosphate => Nicotinate D-ribonucleotide + Diphosphate in the cytosol. NAPRTase (EC 2.4.2.11), encoded by I6I62_RS03525 [WP_003536781_1].
Subsystem: Nicotinate and nicotinamide metabolism

- ATP + H2O => ADP + H+ + Phosphate in the cytosol. Nucleoside-triphosphatase (ATP) (EC 3.6.4.9), encoded by ftsH [WP_003534973_1] or dnaK [WP_003536924_1] or rsgA [WP_003538448_1].
- ATP + H2O => ADP + H+ + Phosphate in the cytosol. ATP maintenance requirement (EC 3.6.1.15, 3.6.1.3, 3.6.1.5), spontaneous (no gene).
Subsystem: Biomass and maintenance functions

- 3 Ubiquinol-8 [cytosol] + 2 H+ [periplasm] + Nitrite [periplasm] => 3 Ubiquinone-8 [cytosol] + 2 H2O [periplasm] + Ammonium [periplasm]. Nitrite Reductase (Ubiquinole-8, periplasm), no gene assigned.
- 3 Menaquinol 8 [cytosol] + 2 H+ [periplasm] + Nitrite [periplasm] => 3 Menaquinone 8 [cytosol] + 2 H2O [periplasm] + Ammonium [periplasm]. Nitrite Reductase (Menaquinole-8, periplasm), no gene assigned.
Subsystem: Nitrogen metabolism

- 5 H+ + Nitrite + 2 Ferredoxin (reduced form 4:2) => H2O + 2 Ferredoxin (oxidized form 4:2) + Hydroxylamine in the cytosol. Nitrite Reductase (hydroxylamine forming), no gene assigned.
Subsystem: Nitrate Reduction Pathway

- H+ + Pyruvate + Lipoamide => CO2 + S-Acetyldihydrolipoamide in the cytosol. Pyruvate dehydrogenase (lipoamide) (EC 1.2.4.1), encoded by WP_003537115.1.
- Coenzyme A + S-Acetyldihydrolipoamide <=> Acetyl-CoA + Dihydrolipoamide in the cytosol. Pyruvate dehydrogenase (dihydrolipoamide) reversible (EC 2.3.1.12), no gene assigned.
Subsystem: Gluconeogenesis

- Nicotinamide adenine dinucleotide + Dihydrolipoamide => H+ + Nicotinamide adenine dinucleotide - reduced + Lipoamide in the cytosol. Pyruvate dehydrogenase (dihydrolipoamide dehydrogenase) reversible (EC 1.8.1.4), encoded by WP_003537115.1.
Subsystem: TCA cycle

- H2O + Diphosphate => H+ + 2 Phosphate in the cytosol. Inorganic diphosphatase (EC 3.6.1.1), encoded by I6I62_RS15870 [WP_003536959_1] or I6I62_RS03825 [WP_003537426_1].
Subsystem: Anaplerotic Reactions

- ATP + Bicarbonate + Propanoyl-CoA => ADP + H+ + (S)-Methylmalonyl-CoA + Phosphate in the cytosol. Propionyl-CoA carboxylase (EC 6.4.1.3), no gene assigned.
Subsystem: Propanoate metabolism

- ATP + Diphosphate => ADP + Inorganic triphosphate in the cytosol. Polyphosphate kinase, encoded by ppk1 [WP_008792634_1].
Subsystem: Respiration

- D-4'-Phosphopantothenate + CTP + L-Cysteine => N-((R)-4-Phosphopantothenoyl)-L-cysteine + CDP + H+ + Phosphate in the cytosol. Phosphopantothenate-cysteine ligase (EC 6.3.2.5), encoded by WP_003537733.1.
Subsystem: Vitamins and Cofactor Biosynthesis

- 399 H2O + Pullulan (n=1200 repeat units, alpha-1,4 and alph-1,6 bounds) => 400 Maltotriose in the extracellular space. Pullulane hydrolysis by alpha-1,6 pullulanase and ?, encoded by WP_003536258.1.
Subsystem: Starch metabolism

- ATP [cytosol] + H2O [cytosol] + Raffinose [extracellular space] => ADP [cytosol] + H+ [cytosol] + Phosphate [cytosol] + Raffinose [cytosol]. Raffinose transport via ABC system (import), no gene assigned.
Subsystem: ATP-driven transport

- H2O + Raffinose => D-Fructose + Melibiose in the cytosol. Raffinose hydrolyzing enzyme (EC 3.2.1.26), encoded by WP_003534846.1 or WP_003536177.1.
Subsystem: Raffinose Metabolism

- H2O + Raffinose => D-Fructose + Melibiose in the periplasm. Raffinose hydrolase (EC 3.2.1.26), encoded by WP_003534846.1.
Subsystem: Alternate Carbon source

- Succinate [cytosol] + Fumarate [extracellular space] <=> Fumarate [cytosol] + Succinate [extracellular space]. Succinate:fumarate antiporter, no gene assigned.
Subsystem: FUM transport

- DTDP-L-rhamnose + Nicotinamide adenine dinucleotide phosphate <=> DTDP-4-dehydro-6-deoxy-L-mannose + H+ + Nicotinamide adenine dinucleotide phosphate - reduced in the cytosol. DTDP-4-dehydrorhamnose reductase (EC 1.1.1.133), encoded by WP_003535342.1.
Subsystem: Lipopolysaccharide biosynthesis

- Hydrogen peroxide + Reduced thioredoxin => 2 H2O + Oxidized thioredoxin in the cytosol. Hydrogen peroxide reductase (thioredoxin) (EC 1.11.1.16), encoded by (ahpC [WP_003534474_1] and trxA [WP_003536100_1]) or (bcp [WP_003535961_1] and trxA [WP_003536100_1]) or (bcp [WP_003535961_1] and WP_003537117.1).
Subsystem: Cofactor and Prosthetic Group Metabolism

- DUMP + Reduced FMN + 5,10-Methylenetetrahydrofolate => DTMP + FMN + 5,6,7,8-Tetrahydrofolate in the cytosol. TMDSf (EC 2.1.1.45), no gene assigned.
Subsystem: Nucleotide interconversion

- 2-Oxoglutarate + L-Tryptophan <=> L-Glutamate + Indolepyruvate in the cytosol. Tryptophan transaminase (EC 2.6.1.27), encoded by I6I62_RS01065 [WP_003536105_1] or I6I62_RS16305 [WP_003537082_1] or I6I62_RS06045 [WP_003538176_1].
Subsystem: Tryptophan metabolism

- H2O + UDP-N-acetyl-D-glucosamine => N-Acetyl-D-mannosamine + H+ + UDP in the cytosol. UDP-N-acetyl-D-glucosamine 2-epimerase (Hydrolysis) (EC 5.1.3.7), encoded by WP_003534743.1.
Subsystem: Aminosugar metabolism